A KEGG organism pathway
Organism: Malurus melanocephalus (red-backed fairy wren) (Eukaryotes > Animals > Birds > Passeriformes)
Projected from a reference pathway through KEGG orthologs, so not all of it need apply to this organism.

Reaction sequence 1 (genes listed for only part of it):
(1) UDP-N-acetyl-alpha-D-glucosamine => N-Acetyl-D-mannosamine. UDP-N-acetyl-alpha-D-glucosamine + H2O <=> N-Acetyl-D-mannosamine + UDP (R00414, EC 3.2.1.183). Catalysed by bifunctional UDP-N-acetylglucosamine 2-epimerase / N-acetylmannosamine kinase: GNE (130581159).
(2) N-Acetyl-D-mannosamine => N-Acetyl-D-mannosamine 6-phosphate. ATP + N-Acetyl-D-mannosamine <=> ADP + N-Acetyl-D-mannosamine 6-phosphate (R02705, EC 2.7.1.60). Catalysed by bifunctional UDP-N-acetylglucosamine 2-epimerase / N-acetylmannosamine kinase: GNE.
(3) N-Acetyl-D-mannosamine 6-phosphate => N-Acetylneuraminate 9-phosphate. N-Acetylneuraminate 9-phosphate + Orthophosphate <=> N-Acetyl-D-mannosamine 6-phosphate + Phosphoenolpyruvate + H2O (R04435, EC 2.5.1.56, 2.5.1.57). Catalysed by sialic acid synthase: NANS (130577596).
(4) N-Acetylneuraminate 9-phosphate => N-Acetylneuraminate. N-Acetylneuraminate 9-phosphate + H2O <=> N-Acetylneuraminate + Orthophosphate (R01805, EC 3.1.3.29). Catalysed by N-acylneuraminate-9-phosphatase: NANP (130588840).
(5) N-Acetylneuraminate <=> CMP-N-acetylneuraminate. CTP + N-Acetylneuraminate <=> Diphosphate + CMP-N-acetylneuraminate (R01117, EC 2.7.7.43). Catalysed by N-acylneuraminate/3-deoxy-D-glycero-D-galacto-nononate cytidylyltransferase: CMAS (130576134).
(6) CMP-N-acetylneuraminate <=> CMP-N-glycoloylneuraminate. Reaction R01115. No gene is listed for this step.

Reaction sequence 2:
(1) D-Fructose 6-phosphate => D-Glucosamine 6-phosphate. L-Glutamine + D-Fructose 6-phosphate <=> L-Glutamate + D-Glucosamine 6-phosphate (R00768, EC 2.6.1.16). Catalysed by glutamine---fructose-6-phosphate transaminase (isomerizing): GFPT2 (130577966), 130584459, 130585372.
(2) D-Glucosamine 6-phosphate => N-Acetyl-D-glucosamine 6-phosphate. Acetyl-CoA + D-Glucosamine 6-phosphate <=> CoA + N-Acetyl-D-glucosamine 6-phosphate (R02058, EC 2.3.1.4). Catalysed by glucosamine-phosphate N-acetyltransferase: GNPNAT1 (130586570).
(3) N-Acetyl-D-glucosamine 6-phosphate <=> N-Acetyl-alpha-D-glucosamine 1-phosphate (R08193, EC 5.4.2.3). Catalysed by phosphoacetylglucosamine mutase: PGM3 (130575584).
(4) N-Acetyl-alpha-D-glucosamine 1-phosphate => UDP-N-acetyl-alpha-D-glucosamine. UTP + N-Acetyl-alpha-D-glucosamine 1-phosphate <=> Diphosphate + UDP-N-acetyl-alpha-D-glucosamine (R00416, EC 2.7.7.23). Catalysed by UDP-N-acetylglucosamine/UDP-N-acetylgalactosamine diphosphorylase: UAP1 (130577455), UAP1L1 (130584226).

Reaction sequence 3:
(1) alpha-D-Glucose => alpha-D-Glucose 6-phosphate. ATP + alpha-D-Glucose <=> ADP + alpha-D-Glucose 6-phosphate (R01786, EC 2.7.1.1, 2.7.1.2). Catalysed by hexokinase: HK1 (130577982), 130577997, HK3 (130580795), 130584457; glucokinase: GCK (130585276).
(2) alpha-D-Glucose 6-phosphate => D-Glucose 1-phosphate. D-Glucose 1-phosphate <=> alpha-D-Glucose 6-phosphate (R00959, EC 5.4.2.2). Catalysed by phosphoglucomutase: PGM1 (130576033); phosphoglucomutase / phosphopentomutase: PGM2 (130576767).
(3) D-Glucose 1-phosphate => UDP-glucose. UTP + D-Glucose 1-phosphate <=> Diphosphate + UDP-glucose (R00289, EC 2.7.7.9). Catalysed by UTP--glucose-1-phosphate uridylyltransferase: UGP2 (130582092).

Reaction sequence 4:
(1) D-Mannose => D-Mannose 6-phosphate. ATP + D-Mannose <=> ADP + D-Mannose 6-phosphate (R01326, EC 2.7.1.1). Catalysed by hexokinase: HK1, 130577997, HK3, 130584457.
(2) D-Mannose 6-phosphate <=> D-Mannose 1-phosphate (R01818, EC 5.4.2.8). Catalysed by phosphomannomutase: PMM2 (130582166), PMM1 (130588180).
(3) D-Mannose 1-phosphate => GDP-mannose. GTP + D-Mannose 1-phosphate <=> Diphosphate + GDP-mannose (R00885, EC 2.7.7.13). Catalysed by mannose-1-phosphate guanylyltransferase: GMPPA (130574404), GMPPB (130574698).

Reaction sequence 5:
(1) alpha-D-Galactose => alpha-D-Galactose 1-phosphate. ATP + alpha-D-Galactose <=> ADP + alpha-D-Galactose 1-phosphate (R01092, EC 2.7.1.6). Catalysed by galactokinase: GALK1 (130582602).
(2) alpha-D-Galactose 1-phosphate => UDP-alpha-D-galactose. UDP-glucose + alpha-D-Galactose 1-phosphate <=> D-Glucose 1-phosphate + UDP-alpha-D-galactose (R00955, EC 2.7.7.12). Catalysed by UDPglucose--hexose-1-phosphate uridylyltransferase: GALT (130575615).

Reaction sequence 6:
(1) GDP-mannose => GDP-4-dehydro-6-deoxy-D-mannose. GDP-mannose <=> GDP-4-dehydro-6-deoxy-D-mannose + H2O (R00888, EC 4.2.1.47). Catalysed by GDPmannose 4,6-dehydratase: GMDS (130578080).
(2) GDP-4-dehydro-6-deoxy-D-mannose => GDP-L-fucose. GDP-L-fucose + NADP+ <=> GDP-4-dehydro-6-deoxy-D-mannose + NADPH + H+ (R05692, EC 1.1.1.271). Catalysed by GDP-L-fucose synthase: GFUS (130584377).

Reaction sequence 7:
(1) L-Fucose => L-Fucose 1-phosphate. ATP + L-Fucose <=> ADP + L-Fucose 1-phosphate (R03161, EC 2.7.1.52). Catalysed by fucokinase: FCSK (130579571).
(2) L-Fucose 1-phosphate => GDP-L-fucose. GTP + L-Fucose 1-phosphate <=> Diphosphate + GDP-L-fucose (R01951, EC 2.7.7.30). Catalysed by fucose-1-phosphate guanylyltransferase: FPGT (130586539).

Reaction sequence 8 (genes listed for only part of it):
(1) UDP-glucose => UDP-glucuronate. UDP-glucose + H2O + 2 NAD+ <=> UDP-glucuronate + 2 NADH + 2 H+ (R00286, EC 1.1.1.22). Catalysed by UDPglucose 6-dehydrogenase: UGDH (130576844).
(2) UDP-glucuronate => UDP-D-xylose. UDP-glucuronate <=> UDP-D-xylose + CO2 (R01384, EC 4.1.1.35). Catalysed by UDP-glucuronate decarboxylase: UXS1 (130575543).
(3) UDP-D-xylose <=> UDP-L-arabinose. Reaction R01473. No gene is listed for this step.

Further reactions:
dTDP-glucose => dTDP-4-oxo-6-deoxy-D-glucose. dTDP-glucose <=> dTDP-4-oxo-6-deoxy-D-glucose + H2O (R06513, EC 4.2.1.46). Catalysed by dTDP-glucose 4,6-dehydratase: TGDS (130577796).
D-Fructose 6-phosphate <=> D-Mannose 6-phosphate. D-Mannose 6-phosphate <=> D-Fructose 6-phosphate (R00772, EC 5.3.1.8). Catalysed by mannose-6-phosphate isomerase: MPI (130575076).
N-Acetyl-alpha-D-galactosamine 1-phosphate => UDP-N-acetyl-D-galactosamine. UTP + N-Acetyl-alpha-D-galactosamine 1-phosphate <=> Diphosphate + UDP-N-acetyl-D-galactosamine (R10183, EC 2.7.7.83). Catalysed by UDP-N-acetylglucosamine/UDP-N-acetylgalactosamine diphosphorylase: UAP1, UAP1L1.
D-Mannose 6-phosphate => 3-Deoxy-D-glycero-D-galacto-non-2-ulopyranosonate 9-phosphate. Phosphoenolpyruvate + D-Mannose 6-phosphate + H2O <=> 3-Deoxy-D-glycero-D-galacto-non-2-ulopyranosonate 9-phosphate + Orthophosphate (R11439, EC 2.5.1.132). Catalysed by sialic acid synthase: NANS.
3-Deoxy-D-glycero-D-galacto-non-2-ulopyranosonate => CMP-3-deoxy-D-glycero-D-galacto-non-2-ulopyranosonate. CTP + 3-Deoxy-D-glycero-D-galacto-non-2-ulopyranosonate <=> Diphosphate + CMP-3-deoxy-D-glycero-D-galacto-non-2-ulopyranosonate (R11441, EC 2.7.7.92). Catalysed by N-acylneuraminate/3-deoxy-D-glycero-D-galacto-nononate cytidylyltransferase: CMAS.
N-Acetyl-D-glucosamine => N-Acetyl-D-glucosamine 6-phosphate. ATP + N-Acetyl-D-glucosamine <=> ADP + N-Acetyl-D-glucosamine 6-phosphate (R01201, EC 2.7.1.59). Catalysed by N-acetylglucosamine kinase: NAGK (130586298).
UDP-glucose <=> UDP-alpha-D-galactose (R00291, EC 5.1.3.2). Catalysed by UDP-glucose 4-epimerase: GALE (130584015).
alpha-D-Glucose 6-phosphate <=> D-Fructose 6-phosphate (R13199, EC 5.3.1.9). Catalysed by glucose-6-phosphate isomerase: GPI (130578304).
D-Fructose => D-Fructose 6-phosphate. ATP + D-Fructose <=> ADP + D-Fructose 6-phosphate (R00760, EC 2.7.1.1). Catalysed by hexokinase: HK1, 130577997, HK3, 130584457.
D-Glucosamine => D-Glucosamine 6-phosphate. ATP + D-Glucosamine <=> ADP + D-Glucosamine 6-phosphate (R01961, EC 2.7.1.1). Catalysed by hexokinase: HK1, 130577997, HK3, 130584457.
N-Acetyl-D-galactosamine => N-Acetyl-alpha-D-galactosamine 1-phosphate. N-Acetyl-D-galactosamine + ATP <=> N-Acetyl-alpha-D-galactosamine 1-phosphate + ADP (R08967, EC 2.7.1.157). Catalysed by N-acetylgalactosamine kinase: GALK2 (130575774).

This pathway is Biosynthesis of nucleotide sugars - Malurus melanocephalus (red-backed fairy wren).
KEGG pathway mmea01250
Class: Pathway map

Modules complete in this genome:
UDP-Glc biosynthesis, Glc => UDP-Glc (M00549)
UDP-Gal biosynthesis, Gal => UDP-Gal (M00554)
UDP-GlcNAc biosynthesis, eukaryotes, Fru-6P => UDP-GlcNAc (M00892)
CMP-Neu5Ac/Neu5Gc biosynthesis, animals, UDP-GlcNAc => CMP-Neu5Ac => CMP-Neu5Gc (M00955)
GDP-L-Fuc biosynthesis, GDP-Man => GDP-L-Fuc (M01016)
UDP-GlcNAc biosynthesis, GlcNAc => UDP-GlcNAc (M01003)
GDP-Man biosynthesis, Man => GDP-Man (M01015)
GDP-L-Fuc biosynthesis, L-Fuc => GDP-L-Fuc (M01001)
GDP-Man biosynthesis, Fru-6P => GDP-Man (M01000)
